Exchange and demand reactions in an organism or community that the file does not name
Subsystem of HOT1A3_5OrMore_nogap_model_SEED_model (wosnat/HOT1A3-model), a genome-scale metabolic model of an organism or community that the file does not name. It holds 45 reactions.

Boundary reactions, extracellular_0, both ways: H2O; Mg; fe3; O2; Methanol; CO2; Enterobactin; Fe-enterochlin; Pyridoxal; H+; Folate; Riboflavin; L-Threonine; L-Isoleucine; L-Cysteine; L-Histidine; L-Valine; L-Leucine; Thiamin; L-Tyrosine; Glycine; L-Glutamate; L-Alanine; L-Lysine; Spermidine; L-Serine; Niacin; L-Asparagine; Cbl; L-Glutamine; L-Phenylalanine; L-Proline; PAN; Heme; Putrescine; S-Adenosyl-L-methionine; L-Tryptophan; BIOT; L-Aspartate; L-Methionine; L-Arginine; D-Glucose; Acetate.
Boundary reactions, cytosol_0, both ways: S-Adenosyl-4-methylthio-2-oxobutanoate; Biomass.